output_orthofinder_from_ec042 (PaulineGHG/aucomana): Entner-Doudoroff pathway II (non-phosphorylative)
Organism: an organism or community that the file does not name
3 reactions and 5 genes.

1. glycerate kinase 1
   D-glycerate + ATP -> H+ + 2-phospho-D-glycerate + ADP  (cytosol)
   Genes: (UTI89_C0542) or (UTI89_C3555)

2. enolase
   2-phospho-D-glycerate <-> H2O + phosphoenolpyruvate  (cytosol)
   Genes: UTI89_C3148

3. pyruvate kinase I
   phosphoenolpyruvate + ADP + H+ -> pyruvate + ATP  (cytosol)
   Genes: (UTI89_C2058) or (UTI89_C1868)

Genes: UTI89_C3148, UTI89_C0542, UTI89_C3555, UTI89_C2058, UTI89_C1868